One subsystem of Path2Models BMID000000141729, a genome-scale metabolic model of Lactobacillus sanfranciscensis (strain TMW 1.1304): 8 reactions and 11 genes.
The model assigns no subsystems; reactions are grouped by the KEGG pathway of their KEGG reaction, so a group may be only a fragment of its pathway. Arrows are two-way because the pipeline did not curate directions.

reaction | equation | compartment | EC | gene rule | PMID
ATP:(R)-glycerate 3-phosphotransferase | H(+) + 3-phospho-D-glycerate + ADP <=> D-glycerate + ATP | intracellular | 2.7.1.31 | LSA_12900 or MetaCyc_GIWZ_1369_MONOMER | -
UDPglucose:1,2-diacylglycerol 3-D-glucosyltransferase | H(+) + UDP + 3-D-Glucosyl-1,2-diacylglycerol <=> UDP-D-glucose(2-) + 1,2-diacyl-sn-glycerol | intracellular | 2.4.1.157 | LSA_10380 | -
ATP:1,2-diacylglycerol 3-phosphotransferase | H(+) + a 1,2-diacylglycerol-3-phosphate + ADP <=> ATP + 1,2-diacyl-sn-glycerol | intracellular | 2.7.1.107 | LSA_07780 | -
1,2-diacyl-sn-glycerol 3-phosphate phosphohydrolase | 1,2-diacyl-sn-glycerol + phosphate <=> a 1,2-diacylglycerol-3-phosphate + H2O | intracellular | 3.1.3.4, 3.1.3.81 | LSA_07780 | -
acyl-CoA:1-acyl-sn-glycerol-3-phosphate 2-O-acyltransferase | a 1,2-diacylglycerol-3-phosphate + CoA <=> 1-acyl-sn-glycerol 3-phosphate + acyl-CoA | intracellular | 2.3.1.51 | LSA_08350 | -
acyl-CoA:sn-glycerol-3-phosphate 1-O-acyltransferase | CoA + 1-acyl-sn-glycerol 3-phosphate <=> acyl-CoA + sn-glycerol 3-phosphate(2-) | intracellular | 2.3.1.15 | LSA_06760 or LSA_07400 | -
ATP:glycerol 3-phosphotransferase | H(+) + sn-glycerol 3-phosphate(2-) + ADP <=> ATP + alditol | intracellular | 2.7.1.30 | LSA_02720 or LSA_06940 or MetaCyc_GIWZ_281_MONOMER or MetaCyc_GIWZ_726_MONOMER | -
sn-glycerol-3-phosphate phosphohydrolase | H2O + sn-glycerol 3-phosphate(2-) <=> alditol + phosphate | intracellular | 3.1.3.21 | LSA_02720 or LSA_06940 | -

Genes: LSA_12900, MetaCyc_GIWZ_1369_MONOMER, LSA_10380, LSA_08350, LSA_06760, LSA_07400, LSA_02720, LSA_06940, MetaCyc_GIWZ_281_MONOMER, MetaCyc_GIWZ_726_MONOMER, LSA_07780

Subsystem: Glycerolipid metabolism